Transport, Outer Membrane in Escherichia coli (genome 562.28411)
Subsystem of BiGGr 562_28411, a genome-scale metabolic model of Escherichia coli (genome 562.28411). It holds 39 reactions and 21 genes.
The model file names no subsystems; reactions are grouped by the subsystem or pathway that their identifiers have in BiGG, VMH, KEGG or MetaCyc, so a group may be only a fragment of its pathway.

1. Guanine transport via diffusion (extracellular to periplasm) (GUAtex)
   guanine [extracellular space] <-> guanine [periplasm]
   Genes: EKDJFMME_00410

2. inosine transport via diffusion (extracellular to periplasm) (INStex)
   inosine [extracellular space] <-> inosine [periplasm]
   Genes: EKDJFMME_00410

3. maltoseMaltotriose transport via diffusion (extracellular to periplasm) irreversible (MALTtexi)
   maltose [extracellular space] -> maltose [periplasm]
   Genes: EKDJFMME_04040

4. deoxyuridine transport via diffusion (extracellular to periplasm) (DURItex)
   2'-deoxyuridine [extracellular space] <-> 2'-deoxyuridine [periplasm]
   Genes: EKDJFMME_00410

5. aerobactin secretion (to extracellular) (ARBTNtex)
   aerobactinate(3-) [periplasm] + hydron [periplasm] -> aerobactinate(3-) [extracellular space] + hydron [cytosol]

6. uridine transport via diffusion (extracellular to periplasm) (URItex)
   uridine [extracellular space] <-> uridine [periplasm]
   Genes: EKDJFMME_00410

7. protoheme transport irreversible out via diffusion (periplasm to extracellular) (PHEMEtiex)
   ferroheme b(2-) [periplasm] -> ferroheme b(2-) [extracellular space]

8. Fatty acid (dodecanoate) transport via facilitated irreversible diffusion (extracellular to periplasm) (DDCAtexi)
   dodecanoate [extracellular space] -> dodecanoate [periplasm]
   Genes: EKDJFMME_02351

9. Tetradecanoate transport via facilitated irreversible diffusion (extracellular to periplasm) (TTDCAtexi)
   tetradecanoate [extracellular space] -> tetradecanoate [periplasm]
   Genes: EKDJFMME_02351

10. Hexadecanoate transport via facilitated irreversible diffusion (extracellular to periplasm) (HDCAtexi)
   hexadecanoate [extracellular space] -> hexadecanoate [periplasm]
   Genes: EKDJFMME_02351

11. Octadecanoate transport via facilitated irreversible diffusion (extracellular to periplasm) (OCDCAtexi)
   octadecanoate [extracellular space] -> octadecanoate [periplasm]
   Genes: EKDJFMME_02351

12. Octadecenoate (n-C18:1) transport via facilitated irreversible diffusion (extracellular to periplasm) (OCDCEAtexi)
   oleate [extracellular space] -> oleate [periplasm]
   Genes: EKDJFMME_02351

13. adenosine transport via diffusion (extracellular to periplasm) (ADNtex)
   adenosine [extracellular space] <-> adenosine [periplasm]
   Genes: EKDJFMME_00410

14. deoxyadenosine transport via diffusion (extracellular to periplasm) (DADNtex)
   2'-deoxyadenosine [extracellular space] <-> 2'-deoxyadenosine [periplasm]
   Genes: EKDJFMME_00410

15. deoxycytidine transport via diffusion (extracellular to periplasm) (DCYTtex)
   2'-deoxycytidine [extracellular space] <-> 2'-deoxycytidine [periplasm]
   Genes: EKDJFMME_00410

16. N-acetylneuraminate transport via diffusion (extracellular to periplasm) (ACNAMtex)
   N-acetyl-beta-neuraminate [extracellular space] <-> N-acetyl-beta-neuraminate [periplasm]
   Genes: EKDJFMME_04322 or EKDJFMME_00928 or EKDJFMME_02219

17. copper transport out via proton antiport (CUt3)
   copper(1+) [cytosol] + hydron [extracellular space] -> copper(1+) [extracellular space] + hydron [cytosol]
   Genes: EKDJFMME_00569 and EKDJFMME_00571 and EKDJFMME_00570 and EKDJFMME_00572

18. Tetradecenoate transport via facilitated irreversible diffusion (extracellular to periplasm) (TTDCEAtexi)
   myristoleate [extracellular space] -> myristoleate [periplasm]
   Genes: EKDJFMME_02351

19. Hexadecenoate transport via facilitated irreversible diffusion (extracellular to periplasm) (HDCEAtexi)
   palmitoleate [extracellular space] -> palmitoleate [periplasm]
   Genes: EKDJFMME_02351

20. myo-inositol phosphate transport via diffusion (extracellular to periplasm) (MINOHPtexi)
   myo-inositol hexakisphosphate(12-) [extracellular space] -> myo-inositol hexakisphosphate(12-) [periplasm]

21. Chloramphenicol transport via TolC system (CMtpp)
   chloramphenicol [periplasm] + hydron [periplasm] -> chloramphenicol [extracellular space] + hydron [cytosol]
   Genes: (EKDJFMME_00461 and EKDJFMME_03034 and EKDJFMME_02478) or (EKDJFMME_00461 and EKDJFMME_03034 and EKDJFMME_00460)

22. Minocycline transport via TolC system (MINCYCtpp)
   hydron [periplasm] + minocycline zwitterion [periplasm] -> hydron [cytosol] + minocycline zwitterion [extracellular space]
   Genes: (EKDJFMME_00461 and EKDJFMME_03034 and EKDJFMME_02478) or (EKDJFMME_00461 and EKDJFMME_03034 and EKDJFMME_00460)

23. Doxorubicin transport via TolC system (DOXRBCNtpp)
   doxorubicin [periplasm] + hydron [periplasm] -> doxorubicin [extracellular space] + hydron [cytosol]
   Genes: (EKDJFMME_00461 and EKDJFMME_03034 and EKDJFMME_00460) or (EKDJFMME_00461 and EKDJFMME_03034 and EKDJFMME_02478)

24. Tetracycline transport via TolC system (TTRCYCtpp)
   hydron [periplasm] + tetracycline zwitterion [periplasm] -> hydron [cytosol] + tetracycline zwitterion [extracellular space]
   Genes: (EKDJFMME_00461 and EKDJFMME_03034 and EKDJFMME_02478) or (EKDJFMME_00461 and EKDJFMME_03034 and EKDJFMME_00460)

25. Methane Transport(extracellular via diffusion) (CH4tex)
   methane [extracellular space] <-> methane [periplasm]

26. 2,3-dihydroxypropane 1-sulfonate transport via diffusion (DHPStex)
   3-sulfopropanediol(1-) [extracellular space] <-> 3-sulfopropanediol(1-) [periplasm]
   Genes: EKDJFMME_03875

27. 2-Deoxy-D-glucose transport via diffusion (extracellular) (2DGLCtex)
   2-deoxy-D-glucopyranose [extracellular space] <-> 2-deoxy-D-glucopyranose [periplasm]
   Genes: EKDJFMME_01378 or EKDJFMME_00239 or EKDJFMME_02219 or EKDJFMME_00928

28. sulphoquinovose transport via diffusion (SQtex)
   6-sulfo-alpha-D-quinovose(1-) [extracellular space] <-> 6-sulfo-alpha-D-quinovose(1-) [periplasm]
   Genes: EKDJFMME_03875

29. Cob(1)alamin transport via ton system (extermal) (CBL1tonex)
   cob(I)alamin(1-) [extracellular space] + hydron [periplasm] -> cob(I)alamin(1-) [periplasm] + hydron [cytosol]
   Genes: EKDJFMME_01252 and EKDJFMME_03007 and EKDJFMME_03008 and EKDJFMME_03968

30. Cobinamide transport via ton system (extermal) (CBItonex)
   cobinamide [extracellular space] + hydron [periplasm] -> cobinamide [periplasm] + hydron [cytosol]
   Genes: EKDJFMME_01252 and EKDJFMME_03007 and EKDJFMME_03008 and EKDJFMME_03968

31. Ai2 transport, outer membrane (AI2tex)
   (2R,4S)-2-methyltetrahydrofuran-2,3,3,4-tetrol [extracellular space] <-> (2R,4S)-2-methyltetrahydrofuran-2,3,3,4-tetrol [periplasm]
   Genes: EKDJFMME_02219 or EKDJFMME_00928 or EKDJFMME_00239 or EKDJFMME_01378

32. cesium transport via diffusion (CS1tex)
   caesium(1+) [extracellular space] <-> caesium(1+) [periplasm]
   Genes: EKDJFMME_00928 or EKDJFMME_02219 or EKDJFMME_00239 or EKDJFMME_01378

33. Adenosylcobalimin transport via ton system (extermal) (ADOCBLtonex)
   cobamamide [extracellular space] + hydron [periplasm] -> cobamamide [periplasm] + hydron [cytosol]
   Genes: EKDJFMME_01252 and EKDJFMME_03007 and EKDJFMME_03008 and EKDJFMME_03968

34. methylphosphonic acid transport via diffusion (extracellular to periplasm) (MEPNtex)
   methylphosphonate(1-) [extracellular space] <-> methylphosphonate(1-) [periplasm]
   Genes: EKDJFMME_00928 or EKDJFMME_00239 or EKDJFMME_02219 or EKDJFMME_01378

35. p-aminobenzoyl glutamate transport via diffusion (extracellular to periplasm) (4ABZGLUtex)
   N-(4-aminobenzoyl)-L-glutamate [extracellular space] <-> N-(4-aminobenzoyl)-L-glutamate [periplasm]
   Genes: EKDJFMME_00239 or EKDJFMME_01378 or EKDJFMME_02219 or EKDJFMME_00928

36. Novobiocin transport via TolC system (NOVBCNtpp)
   hydron [periplasm] + novobiocin [periplasm] -> hydron [cytosol] + novobiocin [extracellular space]
   Genes: (EKDJFMME_00461 and EKDJFMME_03034 and EKDJFMME_02478) or (EKDJFMME_00461 and EKDJFMME_03034 and EKDJFMME_00460)

37. Novobiocin transport via diffusion (extracellular to periplasm) (NOVBCNtex)
   novobiocin [extracellular space] <-> novobiocin [periplasm]
   Genes: none (spontaneous)

38. Rifampin transport via TolC system (RFAMPtpp)
   hydron [periplasm] + rifampicin [periplasm] -> hydron [cytosol] + rifampicin [extracellular space]
   Genes: (EKDJFMME_00461 and EKDJFMME_03034 and EKDJFMME_00460) or (EKDJFMME_00461 and EKDJFMME_03034 and EKDJFMME_02478)

39. Rifampin transport via diffusion (extracellular to periplasm) (RFAMPtex)
   rifampicin [extracellular space] <-> rifampicin [periplasm]
   Genes: none (spontaneous)

Genes: EKDJFMME_00410, EKDJFMME_04040, EKDJFMME_02351, EKDJFMME_04322, EKDJFMME_00928, EKDJFMME_02219, EKDJFMME_00569, EKDJFMME_00571, EKDJFMME_00570, EKDJFMME_00572, EKDJFMME_00461, EKDJFMME_03034, EKDJFMME_02478, EKDJFMME_00460, EKDJFMME_03875, EKDJFMME_01378, EKDJFMME_00239, EKDJFMME_01252, EKDJFMME_03007, EKDJFMME_03008, EKDJFMME_03968